Pathway: Metabolic pathways - Psychrobacter sp. AntiMn-1 (part 6 of 7)
KEGG pathway psya01100
Organism: Psychrobacter sp. AntiMn-1 (Prokaryotes > Bacteria > other Gammaproteobacteria > Psychrobacter)
The steps and any description are KEGG's general ones. This genome's genes are matched to them by orthology.

Further reactions:
  (R)-Lactate <=> Methylglyoxal. (R)-Lactate <=> Methylglyoxal + H2O (R09796, EC 4.2.1.130). Catalysed by D-lactate dehydratase / protein deglycase: AOT82_1858.
  Pyruvate <=> Acetyl-CoA. Pyruvate + CoA + NAD+ <=> Acetyl-CoA + CO2 + NADH + H+ (R00209, EC 1.2.1.104). Catalysed by pyruvate dehydrogenase E1 component: AOT82_113; dihydrolipoyl dehydrogenase: AOT82_1681, AOT82_847; pyruvate dehydrogenase E2 component (dihydrolipoyllysine-residue acetyltransferase): AOT82_114.
  Pyruvate <=> (R)-Lactate. (R)-Lactate + NAD+ <=> Pyruvate + NADH + H+ (R00704, EC 1.1.1.28). Catalysed by D-lactate dehydrogenase (quinone): AOT82_787.
  Pyruvate <=> L-Cysteine. L-Cysteine + H2O <=> Hydrogen sulfide + Pyruvate + Ammonia (R00782, EC 4.4.1.13). Catalysed by cysteine-S-conjugate beta-lyase: AOT82_1810.
  L-Cystine <=> Thiocysteine. L-Cystine + H2O <=> Pyruvate + Ammonia + Thiocysteine (R02408, EC 4.4.1.13). Catalysed by cysteine-S-conjugate beta-lyase: AOT82_1810.
  L-Cysteate <=> 3-Sulfopyruvate. L-Cysteate + 2-Oxoglutarate <=> 3-Sulfopyruvate + L-Glutamate (R02433, EC 2.6.1.1). Catalysed by aspartate aminotransferase: AOT82_899.
  D-Alanine <=> D-Alanyl-D-alanine. ATP + 2 D-Alanine <=> ADP + Orthophosphate + D-Alanyl-D-alanine (R01150, EC 6.3.2.4). Catalysed by D-alanine-D-alanine ligase: AOT82_2358.
  3-Sulfinylpyruvate <=> 3-Sulfino-L-alanine. 3-Sulfino-L-alanine + 2-Oxoglutarate <=> 3-Sulfinylpyruvate + L-Glutamate (R02619, EC 2.6.1.1). Catalysed by aspartate aminotransferase: AOT82_899.
  L-Cysteine + [Enzyme]-cysteine <=> [Enzyme]-S-sulfanylcysteine. [Enzyme]-cysteine + L-Cysteine <=> [Enzyme]-S-sulfanylcysteine + L-Alanine (R07460, EC 2.8.1.7). Catalysed by cysteine desulfurase: AOT82_2759.
  Pyruvate <=> (R)-Lactate. (R)-Lactate + Quinone <=> Pyruvate + Hydroquinone (R11591, EC 1.1.5.12). Catalysed by D-lactate dehydrogenase (quinone): AOT82_787.
  Mercaptopyruvate <=> L-Cysteine. L-Cysteine + 2-Oxoglutarate <=> Mercaptopyruvate + Glutamate (R00896, EC 2.6.1.1). Catalysed by aspartate aminotransferase: AOT82_899.
  Methylglyoxal <=> Hydroxyacetone. Methylglyoxal + NADPH + H+ <=> Hydroxyacetone + NADP+ (R02528, EC 1.1.1.-). Catalysed by NADP-dependent alcohol dehydrogenase: AOT82_605.
  Oxaloacetate <=> L-Aspartate. L-Aspartate + H2O + Oxygen <=> Oxaloacetate + Ammonia + Hydrogen peroxide (R00357, EC 1.4.3.16). Catalysed by L-aspartate oxidase: AOT82_2588.
  Glyoxylate <=> Glycolate. Glycolate + NAD+ <=> Glyoxylate + NADH + H+ (R00717, EC 1.1.1.29). Catalysed by glycerate dehydrogenase: AOT82_2063.
  2-Oxoglutarate <=> Succinyl-CoA. 2-Oxoglutarate + CoA + NAD+ <=> Succinyl-CoA + CO2 + NADH + H+ (R08549, EC 1.2.1.105). Catalysed by 2-oxoglutarate dehydrogenase E1 component: AOT82_1684; dihydrolipoyl dehydrogenase: AOT82_1681, AOT82_847; 2-oxoglutarate dehydrogenase E2 component (dihydrolipoamide succinyltransferase): AOT82_1683.
  2-Methylpropanoyl-CoA <=> 2-Methylprop-2-enoyl-CoA. 2-Methylpropanoyl-CoA + Acceptor <=> 2-Methylprop-2-enoyl-CoA + Reduced acceptor (R02661, EC 1.3.8.7). Catalysed by acyl-CoA dehydrogenase: AOT82_276, AOT82_723.
  2-Methylprop-2-enoyl-CoA <=> (S)-3-Hydroxyisobutyryl-CoA. 2-Methylprop-2-enoyl-CoA + H2O <=> (S)-3-Hydroxyisobutyryl-CoA (R04224, EC 4.2.1.17). Catalysed by enoyl-CoA hydratase: AOT82_348; 3-hydroxyacyl-CoA dehydrogenase / enoyl-CoA hydratase / 3-hydroxybutyryl-CoA epimerase: AOT82_721; 3-hydroxyacyl-CoA dehydrogenase / enoyl-CoA hydratase / 3-hydroxybutyryl-CoA epimerase / enoyl-CoA isomerase: AOT82_2140.
  (S)-3-Hydroxyisobutyrate <=> (S)-Methylmalonate semialdehyde. (S)-3-Hydroxyisobutyrate + NAD+ <=> (S)-Methylmalonate semialdehyde + NADH + H+ (R05066, EC 1.1.1.31). Catalysed by 3-hydroxyisobutyrate dehydrogenase: AOT82_590.
  (S)-Methylmalonate semialdehyde <=> Propanoyl-CoA. (S)-Methylmalonate semialdehyde + CoA + NAD+ <=> Propanoyl-CoA + CO2 + NADH + H+ (R00935, EC 1.2.1.27). Catalysed by malonate-semialdehyde dehydrogenase (acetylating) / methylmalonate-semialdehyde dehydrogenase: AOT82_595.
  (S)-Methylmalonate semialdehyde <=> Methylmalonate. (S)-Methylmalonate semialdehyde + NAD+ + H2O <=> Methylmalonate + NADH + H+ (R03869, EC 1.2.1.3). Catalysed by aldehyde dehydrogenase (NAD+): AOT82_603.
  (S)-Methylmalonate semialdehyde <=> L-3-Aminoisobutanoate. L-3-Aminoisobutanoate + 2-Oxoglutarate <=> (S)-Methylmalonate semialdehyde + L-Glutamate (R04188, EC 2.6.1.22). Catalysed by 4-aminobutyrate aminotransferase / (S)-3-amino-2-methylpropionate transaminase / 5-aminovalerate transaminase: AOT82_779.
  (9Z,12Z,15Z)-Octadecatrienoic acid <=> Phosphatidylcholine. Phosphatidylcholine + H2O <=> 1-Acyl-sn-glycero-3-phosphocholine + (9Z,12Z,15Z)-Octadecatrienoic acid (R07859, EC 3.1.1.4). Catalysed by phospholipase A1/A2: AOT82_1500.
  (9Z,12Z,15Z)-Octadecatrienoic acid <=> Phosphatidylcholine. Phosphatidylcholine + H2O <=> 2-Acyl-sn-glycero-3-phosphocholine + (9Z,12Z,15Z)-Octadecatrienoic acid (R07860, EC 3.1.1.32). Catalysed by phospholipase A1/A2: AOT82_1500.
  D-Phenylalanine <=> Phenylpyruvate. D-Phenylalanine + H2O + Quinone <=> Phenylpyruvate + Ammonia + Hydroquinone (R01374, EC 1.4.5.1). Catalysed by D-amino-acid dehydrogenase: AOT82_1615.
  Phenylpyruvate <=> 2-Hydroxyphenylacetate. Phenylpyruvate + Oxygen <=> 2-Hydroxyphenylacetate + CO2 (R01372, EC 1.13.11.27). Catalysed by 4-hydroxyphenylpyruvate dioxygenase: AOT82_325.
  2-Phenylacetamide <=> Phenylacetic acid. 2-Phenylacetamide + H2O <=> Phenylacetic acid + Ammonia (R02540, EC 3.5.1.4). Catalysed by amidase: AOT82_1307.
  Maleylpyruvate <=> 3-Fumarylpyruvate (R03868, EC 5.2.1.4). Catalysed by maleylpyruvate isomerase: AOT82_318.
  L-Phenylalanine <=> 2-Phenylacetamide. L-Phenylalanine + Oxygen <=> 2-Phenylacetamide + CO2 (R00698, EC 1.11.1.21). Catalysed by catalase-peroxidase: AOT82_237.
  L-Phenylalanine <=> L-Tyrosine. Tetrahydrobiopterin + L-Phenylalanine + Oxygen <=> Dihydrobiopterin + L-Tyrosine + H2O (R01795, EC 1.14.16.1). Catalysed by phenylalanine-4-hydroxylase: AOT82_326.
  4-Coumaryl alcohol <=> p-Hydroxyphenyl lignin (R04007, EC 1.11.1.21). Catalysed by catalase-peroxidase: AOT82_237.
  Coniferyl alcohol <=> Guaiacyl lignin (R02596, EC 1.11.1.21). Catalysed by catalase-peroxidase: AOT82_237.
  Sinapyl alcohol <=> Syringyl lignin (R03919, EC 1.11.1.21). Catalysed by catalase-peroxidase: AOT82_237.
  Itaconate <=> Itaconyl-CoA. ATP + Itaconate + CoA <=> ADP + Orthophosphate + Itaconyl-CoA (R02404, EC 6.2.1.5). Catalysed by succinyl-CoA synthetase alpha subunit: AOT82_1679; succinyl-CoA synthetase beta subunit: AOT82_1680.
  GTP <=> GMP. GTP + H2O <=> GMP + Diphosphate (R00426, EC 3.6.1.9). Catalysed by nucleoside triphosphate diphosphatase: AOT82_1673.
  GTP <=> Guanosine 3'-diphosphate 5'-triphosphate. ATP + GTP <=> AMP + Guanosine 3'-diphosphate 5'-triphosphate (R00429, EC 2.7.6.5). Catalysed by GTP pyrophosphokinase: AOT82_1368; GTP diphosphokinase / guanosine-3',5'-bis(diphosphate) 3'-diphosphatase: AOT82_2384; GTP pyrophosphokinase: AOT82_2233.
  Guanosine 3'-diphosphate 5'-triphosphate <=> Guanosine 3',5'-bis(diphosphate). Guanosine 3'-diphosphate 5'-triphosphate + H2O <=> Guanosine 3',5'-bis(diphosphate) + Orthophosphate (R03409, EC 3.6.1.11, 3.6.1.40). Catalysed by exopolyphosphatase / guanosine-5'-triphosphate,3'-diphosphate pyrophosphatase: AOT82_1609.
  Guanosine 3',5'-bis(diphosphate) <=> GDP. Guanosine 3',5'-bis(diphosphate) + H2O <=> GDP + Diphosphate (R00336, EC 3.1.7.2). Catalysed by GTP diphosphokinase / guanosine-3',5'-bis(diphosphate) 3'-diphosphatase: AOT82_2384.
  GTP <=> 3',5'-Cyclic GMP. GTP <=> 3',5'-Cyclic GMP + Diphosphate (R00434, EC 4.6.1.1). Catalysed by adenylate cyclase: AOT82_2753.
  Guanine <=> GMP. GMP + Diphosphate <=> Guanine + 5-Phospho-alpha-D-ribose 1-diphosphate (R01229, EC 2.4.2.8). Catalysed by hypoxanthine phosphoribosyltransferase: AOT82_388.
  Xanthine <=> Xanthosine 5'-phosphate. Xanthosine 5'-phosphate + Diphosphate <=> Xanthine + 5-Phospho-alpha-D-ribose 1-diphosphate (R02142, EC 2.4.2.8). Catalysed by hypoxanthine phosphoribosyltransferase: AOT82_388.
  Xanthosine 5'-phosphate <=> Xanthosine. Xanthosine 5'-phosphate + H2O <=> Xanthosine + Orthophosphate (R02719, EC 3.1.3.5). Catalysed by 5'-nucleotidase: AOT82_2099; 5'/3'-nucleotidase: AOT82_2644.
  Xanthosine <=> Xanthine. Xanthosine + Orthophosphate <=> Xanthine + alpha-D-Ribose 1-phosphate (R02297, EC 2.4.2.1). Catalysed by purine/pyrimidine-nucleoside phosphorylase: AOT82_1748, AOT82_765.
  dGTP <=> dGMP. dGTP + H2O <=> dGMP + Diphosphate (R01855, EC 3.6.1.-). Catalysed by XTP/dITP diphosphohydrolase: AOT82_2135.
  dGTP <=> Deoxyguanosine. dGTP + H2O <=> Deoxyguanosine + Triphosphate (R01856, EC 3.1.5.1). Catalysed by dGTPase: AOT82_80.
  Deoxyguanosine <=> dGMP. dGMP + H2O <=> Deoxyguanosine + Orthophosphate (R01968, EC 3.1.3.5). Catalysed by 5'-nucleotidase: AOT82_2099; 5'/3'-nucleotidase: AOT82_2644.
  Dihydrofolate <=> Folate. Dihydrofolate + NAD+ <=> Folate + NADH + H+ (R02235, EC 1.5.1.3). Catalysed by dihydrofolate reductase: AOT82_2026.
  Folate <=> Tetrahydrofolate. Tetrahydrofolate + 2 NAD+ <=> Folate + 2 NADH + 2 H+ (R00937, EC 1.5.1.3). Catalysed by dihydrofolate reductase: AOT82_2026.
  Tetrahydrofolate <=> 10-Formyltetrahydrofolate. 10-Formyltetrahydrofolate + H2O <=> Formate + Tetrahydrofolate (R00944, EC 3.5.1.10). Catalysed by formyltetrahydrofolate deformylase: AOT82_2404.
  Folinic acid <=> 5,10-Methenyltetrahydrofolate. ATP + Folinic acid + H+ <=> ADP + Orthophosphate + 5,10-Methenyltetrahydrofolate (R02301, EC 6.3.3.2). Catalysed by 5-formyltetrahydrofolate cyclo-ligase: AOT82_1167.
  Tetrahydrofolate <=> 10-Formyltetrahydrofolate. L-Methionyl-tRNA + 10-Formyltetrahydrofolate <=> Tetrahydrofolate + N-Formylmethionyl-tRNA (R03940, EC 2.1.2.9). Catalysed by methionyl-tRNA formyltransferase: AOT82_1831, AOT82_2619.
  Tetrahydrofolate <=> 5,10-Methenyltetrahydrofolate. 5'-Phosphoribosylglycinamide + 5,10-Methenyltetrahydrofolate + H2O <=> 5'-Phosphoribosyl-N-formylglycinamide + Tetrahydrofolate (R04326, EC 2.1.2.2). Catalysed by phosphoribosylglycinamide formyltransferase 1: AOT82_1104, AOT82_1129.
  Folate <=> Tetrahydrofolate. Tetrahydrofolate + 2 NADP+ <=> Folate + 2 NADPH + 2 H+ (R00940, EC 1.5.1.3). Catalysed by dihydrofolate reductase: AOT82_2026.
  Dihydrofolate <=> Folate. Dihydrofolate + NADP+ <=> Folate + NADPH + H+ (R02236, EC 1.5.1.3). Catalysed by dihydrofolate reductase: AOT82_2026.
  L-Methionine <=> Methanethiol. O-Acetyl-L-homoserine + Methanethiol <=> L-Methionine + Acetate (R00651, EC 2.5.1.49). Catalysed by O-acetylhomoserine (thiol)-lyase: AOT82_2162.
  P1,P4-Bis(5'-adenosyl)tetraphosphate <=> ADP. P1,P4-Bis(5'-adenosyl)tetraphosphate + H2O <=> 2 ADP (R00125, EC 3.6.1.41). Catalysed by bis(5'-nucleosyl)-tetraphosphatase (symmetrical): AOT82_515.
  Adenosine <=> Adenine. Adenosine + Orthophosphate <=> Adenine + alpha-D-Ribose 1-phosphate (R01561, EC 2.4.2.1). Catalysed by purine-nucleoside/S-methyl-5'-thioadenosine phosphorylase / adenosine deaminase: AOT82_202; purine/pyrimidine-nucleoside phosphorylase: AOT82_1748, AOT82_765.
  AMP <=> Adenine. AMP + Diphosphate <=> Adenine + 5-Phospho-alpha-D-ribose 1-diphosphate (R00190, EC 2.4.2.7). Catalysed by adenine phosphoribosyltransferase: AOT82_296.
  ATP <=> AMP. ATP + H2O <=> AMP + Diphosphate (R00087, EC 3.6.1.9). Catalysed by nucleoside triphosphate diphosphatase: AOT82_1673.
  ATP <=> 3',5'-Cyclic AMP. ATP <=> 3',5'-Cyclic AMP + Diphosphate (R00089, EC 4.6.1.1). Catalysed by adenylate cyclase: AOT82_2753.
  3',5'-Cyclic AMP <=> AMP. 3',5'-Cyclic AMP + H2O <=> AMP (R00191, EC 3.1.4.53). Catalysed by 3',5'-cyclic-AMP phosphodiesterase: AOT82_1999.
  dADP <=> dAMP. ATP + dAMP <=> ADP + dADP (R01547, EC 2.7.4.3). Catalysed by adenylate kinase: AOT82_940.
  dAMP <=> Deoxyadenosine. dAMP + H2O <=> Deoxyadenosine + Orthophosphate (R02088, EC 3.1.3.5). Catalysed by 5'-nucleotidase: AOT82_2099; 5'/3'-nucleotidase: AOT82_2644.
  Cob(I)yrinate a,c diamide <=> Adenosyl cobyrinate a,c diamide. Cob(I)yrinate a,c diamide + ATP <=> Adenosyl cobyrinate a,c diamide + Triphosphate (R05220, EC 2.5.1.17). Catalysed by cob(I)alamin adenosyltransferase: AOT82_616.
  1-(5'-Phosphoribosyl)-5-amino-4-imidazolecarboxamide <=> 5-Amino-4-imidazolecarboxyamide. 1-(5'-Phosphoribosyl)-5-amino-4-imidazolecarboxamide + Diphosphate <=> 5-Amino-4-imidazolecarboxyamide + 5-Phospho-alpha-D-ribose 1-diphosphate (R04378, EC 2.4.2.7). Catalysed by adenine phosphoribosyltransferase: AOT82_296.
  Hypoxanthine <=> Adenine. Adenine + H2O <=> Hypoxanthine + Ammonia (R01244, EC 3.5.4.2). Catalysed by adenine deaminase: AOT82_1279.
  IMP <=> Hypoxanthine. IMP + Diphosphate <=> Hypoxanthine + 5-Phospho-alpha-D-ribose 1-diphosphate (R01132, EC 2.4.2.8). Catalysed by hypoxanthine phosphoribosyltransferase: AOT82_388.
  Dimethylallyl diphosphate <=> tRNA containing 6-isopentenyladenosine. Dimethylallyl diphosphate + tRNA adenine <=> Diphosphate + tRNA containing 6-isopentenyladenosine (R01122, EC 2.5.1.75). Catalysed by tRNA dimethylallyltransferase: AOT82_567.
  3-Methyl-2-oxobutanoic acid <=> L-Valine. L-Valine + Pyruvate <=> 3-Methyl-2-oxobutanoic acid + L-Alanine (R01215, EC 2.6.1.66). Catalysed by valine--pyruvate aminotransferase: AOT82_1860; alanine-synthesizing transaminase: AOT82_906.
  D-Fructose 1-phosphate <=> Glycerone phosphate. D-Fructose 1-phosphate <=> Glycerone phosphate + D-Glyceraldehyde (R02568, EC 4.1.2.13). Catalysed by fructose-bisphosphate aldolase, class I: AOT82_1712; fructose-bisphosphate aldolase, class II: AOT82_916.
  CTP <=> CMP. CTP + H2O <=> CMP + Diphosphate (R00515, EC 3.6.1.9, 3.6.1.-). Catalysed by nucleoside triphosphate diphosphatase: AOT82_1673; nucleoside triphosphate pyrophosphatase: AOT82_2445.
  CMP <=> Cytidine. CMP + H2O <=> Cytidine + Orthophosphate (R00511, EC 3.1.3.5). Catalysed by 5'-nucleotidase: AOT82_2099; 5'/3'-nucleotidase: AOT82_2644.
  Cytidine <=> Cytosine. Cytidine + Orthophosphate <=> Cytosine + alpha-D-Ribose 1-phosphate (R02296, EC 2.4.2.2). Catalysed by purine/pyrimidine-nucleoside phosphorylase: AOT82_1748, AOT82_765.
  CDP <=> CMP. ATP + CMP <=> ADP + CDP (R00512, EC 2.7.4.25). Catalysed by CMP/dCMP kinase: AOT82_2741.
  dCTP <=> dUTP. dCTP + H2O <=> dUTP + Ammonia (R02325, EC 3.5.4.13). Catalysed by dCTP deaminase: AOT82_40.
  dUDP <=> dUMP. ATP + dUMP <=> ADP + dUDP (R02098, EC 2.7.4.9). Catalysed by dTMP kinase: AOT82_1633.
  L-Serine <=> Dehydroalanine. L-Serine <=> Dehydroalanine + H2O (R00590, EC 4.3.1.17). Catalysed by L-serine dehydratase: AOT82_290.
  L-Serine <=> 5,10-Methylenetetrahydromethanopterin. L-Serine + 5,6,7,8-Tetrahydromethanopterin <=> 5,10-Methylenetetrahydromethanopterin + Glycine + H2O (R09099, EC 2.1.2.1). Catalysed by glycine hydroxymethyltransferase: AOT82_1441.
  N-Acetyl-D-glucosamine <=> N-Acetyl-alpha-D-glucosamine 1-phosphate. N-Acetyl-D-glucosamine + ATP <=> N-Acetyl-alpha-D-glucosamine 1-phosphate + ADP (R08968, EC 2.7.1.162, 2.7.1.-). Catalysed by N-acetylmuramate 1-kinase: AOT82_2715.
  Chitobiose <=> N-Acetyl-D-glucosamine. Chitobiose + H2O <=> 2 N-Acetyl-D-glucosamine (R00022, EC 3.2.1.52). Catalysed by beta-N-acetylhexosaminidase: AOT82_1452.
  Uroporphyrinogen I <=> Coproporphyrinogen I. Uroporphyrinogen I <=> Coproporphyrinogen I + 4 CO2 (R04972, EC 4.1.1.37). Catalysed by uroporphyrinogen decarboxylase: AOT82_2734.
  Hydroxyproline <=> L-1-Pyrroline-3-hydroxy-5-carboxylate. Hydroxyproline + NAD+ <=> L-1-Pyrroline-3-hydroxy-5-carboxylate + NADH + H+ (R03291, EC 1.5.1.2). Catalysed by pyrroline-5-carboxylate reductase: AOT82_1606.
  Hydroxyproline <=> L-1-Pyrroline-3-hydroxy-5-carboxylate. Hydroxyproline + NADP+ <=> L-1-Pyrroline-3-hydroxy-5-carboxylate + NADPH + H+ (R03293, EC 1.5.1.2). Catalysed by pyrroline-5-carboxylate reductase: AOT82_1606.
  alpha-D-Ribose 1-phosphate <=> D-Ribose 5-phosphate (R01057, EC 5.4.2.2). Catalysed by phosphomannomutase / phosphoglucomutase: AOT82_2558.
  UMP <=> UTP. UTP + H2O <=> UMP + Diphosphate (R00662, EC 3.6.1.9, 3.6.1.-). Catalysed by nucleoside triphosphate diphosphatase: AOT82_1673; nucleoside triphosphate pyrophosphatase: AOT82_2445; UTP pyrophosphatase: AOT82_1046.
  UMP <=> Uridine. UMP + H2O <=> Uridine + Orthophosphate (R00963, EC 3.1.3.5). Catalysed by 5'-nucleotidase: AOT82_2099; 5'/3'-nucleotidase: AOT82_2644.
  UMP <=> Uracil. UMP + Diphosphate <=> Uracil + 5-Phospho-alpha-D-ribose 1-diphosphate (R00966, EC 2.4.2.9). Catalysed by uracil phosphoribosyltransferase: AOT82_2093.
  Thiamin diphosphate <=> Thiamin monophosphate. Thiamin diphosphate + H2O <=> Thiamin monophosphate + Orthophosphate (R00615, EC 3.6.1.-). Catalysed by ribosome biogenesis GTPase / thiamine phosphate phosphatase: AOT82_936.
  Thiamin diphosphate <=> Thiamin triphosphate. Thiamin diphosphate + ADP <=> Thiamin triphosphate + AMP (R11319, EC 2.7.4.3). Catalysed by adenylate kinase: AOT82_940.
  Inositol 1-phosphate <=> myo-Inositol. Inositol 1-phosphate + H2O <=> myo-Inositol + Orthophosphate (R01185, EC 3.1.3.25). Catalysed by myo-inositol-1(or 4)-monophosphatase: AOT82_1516.
  Menaquinone <=> Menaquinol. Menaquinone + H+ + NADH <=> Menaquinol + NAD+ (R02964, EC 1.6.5.2). Catalysed by NAD(P)H dehydrogenase (quinone): AOT82_203, AOT82_2516.
  2-Polyprenyl-6-methoxyphenol <=> 2-Polyprenyl-6-methoxy-1,4-benzoquinone. 2-Polyprenyl-6-methoxyphenol + Oxygen <=> 2-Polyprenyl-6-methoxy-1,4-benzoquinone + H2O (R08773, EC 1.14.13.-). Catalysed by 2-octaprenyl-6-methoxyphenol hydroxylase: AOT82_2583.
  2-Polyprenyl-6-methoxy-1,4-benzoquinone <=> 2-Polyprenyl-3-methyl-6-methoxy-1,4-benzoquinone. 2-Polyprenyl-6-methoxy-1,4-benzoquinone + S-Adenosyl-L-methionine <=> 2-Polyprenyl-3-methyl-6-methoxy-1,4-benzoquinone + S-Adenosyl-L-homocysteine (R08774). Catalysed by demethylmenaquinone methyltransferase / 2-methoxy-6-polyprenyl-1,4-benzoquinol methylase: AOT82_910.
  2-Polyprenyl-3-methyl-6-methoxy-1,4-benzoquinone <=> 2-Polyprenyl-3-methyl-5-hydroxy-6-methoxy-1,4-benzoquinone. 2-Polyprenyl-3-methyl-6-methoxy-1,4-benzoquinone + Reduced acceptor + Oxygen <=> 2-Polyprenyl-3-methyl-5-hydroxy-6-methoxy-1,4-benzoquinone + Acceptor + H2O (R08775, EC 1.14.13.-). Catalysed by 3-demethoxyubiquinol 3-hydroxylase: AOT82_2724.
  Links Ubiquinol and Ubiquinone. 2 Ubiquinol + Oxygen + 4 H+ <=> 2 Ubiquinone + 2 H2O + 4 H+ (R11325, EC 7.1.1.7). Catalysed by cytochrome bd ubiquinol oxidase subunit I: AOT82_2719; cytochrome bd ubiquinol oxidase subunit II: AOT82_2718.
  Carboxynorspermidine <=> Norspermidine. Carboxynorspermidine <=> Norspermidine + CO2 (R09082, EC 4.1.1.96). Catalysed by carboxynorspermidine decarboxylase: AOT82_577.
  meso-2,6-Diaminoheptanedioate <=> UDP-N-acetylmuramoyl-L-alanyl-gamma-D-glutamyl-meso-2,6-diaminopimelate. ATP + UDP-N-acetylmuramoyl-L-alanyl-D-glutamate + meso-2,6-Diaminoheptanedioate <=> ADP + Orthophosphate + UDP-N-acetylmuramoyl-L-alanyl-gamma-D-glutamyl-meso-2,6-diaminopimelate (R02788, EC 6.3.2.13). Catalysed by UDP-N-acetylmuramoyl-L-alanyl-D-glutamate--2,6-diaminopimelate ligase: AOT82_1948.
  UDP-N-acetylmuramoyl-L-alanyl-gamma-D-glutamyl-meso-2,6-diaminopimelate <=> UDP-N-acetylmuramoyl-L-alanyl-D-glutamyl-6-carboxy-L-lysyl-D-alanyl-D-alanine. ATP + UDP-N-acetylmuramoyl-L-alanyl-gamma-D-glutamyl-meso-2,6-diaminopimelate + D-Alanyl-D-alanine <=> ADP + Orthophosphate + UDP-N-acetylmuramoyl-L-alanyl-D-glutamyl-6-carboxy-L-lysyl-D-alanyl-D-alanine (R04617, EC 6.3.2.10). Catalysed by UDP-N-acetylmuramoyl-tripeptide--D-alanyl-D-alanine ligase: AOT82_1949.
  UDP-N-acetylmuramoyl-L-alanyl-D-glutamyl-6-carboxy-L-lysyl-D-alanyl-D-alanine <=> Undecaprenyl-diphospho-N-acetylmuramoyl-L-alanyl-D-glutamyl-meso-2,6-diaminopimeloyl-D-alanyl-D-alanine. UDP-N-acetylmuramoyl-L-alanyl-D-glutamyl-6-carboxy-L-lysyl-D-alanyl-D-alanine + di-trans,poly-cis-Undecaprenyl phosphate <=> UMP + Undecaprenyl-diphospho-N-acetylmuramoyl-L-alanyl-D-glutamyl-meso-2,6-diaminopimeloyl-D-alanyl-D-alanine (R05630, EC 2.7.8.13). Catalysed by phospho-N-acetylmuramoyl-pentapeptide-transferase: AOT82_1950.
  Undecaprenyl-diphospho-N-acetylmuramoyl-L-alanyl-D-glutamyl-meso-2,6-diaminopimeloyl-D-alanyl-D-alanine <=> Undecaprenyl-diphospho-N-acetylmuramoyl-(N-acetylglucosamine)-L-alanyl-D-glutamyl-meso-2,6-diaminopimeloyl-D-alanyl-D-alanine. Undecaprenyl-diphospho-N-acetylmuramoyl-L-alanyl-D-glutamyl-meso-2,6-diaminopimeloyl-D-alanyl-D-alanine + UDP-N-acetyl-alpha-D-glucosamine <=> Undecaprenyl-diphospho-N-acetylmuramoyl-(N-acetylglucosamine)-L-alanyl-D-glutamyl-meso-2,6-diaminopimeloyl-D-alanyl-D-alanine + UDP (R05032, EC 2.4.1.227). Catalysed by UDP-N-acetylglucosamine--N-acetylmuramyl-(pentapeptide) pyrophosphoryl-undecaprenol N-acetylglucosamine transferase: AOT82_2356.
  UDP-glucose <=> D-Glucose 1-phosphate. UDP-glucose + H2O <=> UMP + D-Glucose 1-phosphate (R00287, EC 3.6.1.9). Catalysed by nucleoside triphosphate diphosphatase: AOT82_1673.
  D-Glucuronolactone <=> D-Glucarate. D-Glucuronolactone + NAD+ + 2 H2O <=> D-Glucarate + NADH + H+ (R02957, EC 1.2.1.3). Catalysed by aldehyde dehydrogenase (NAD+): AOT82_603.
  O-Succinyl-L-homoserine <=> L-Homocysteine. O-Succinyl-L-homoserine + Hydrogen sulfide <=> L-Homocysteine + Succinate (R01288, EC 2.5.1.-). Catalysed by O-succinylhomoserine sulfhydrylase: AOT82_822.
  Indole-3-acetaldehyde <=> Indole-3-acetate. Indole-3-acetaldehyde + NAD+ + H2O <=> Indole-3-acetate + NADH + H+ (R02678, EC 1.2.1.3). Catalysed by aldehyde dehydrogenase (NAD+): AOT82_603.
  (Indol-3-yl)acetamide <=> Indole-3-acetate. (Indol-3-yl)acetamide + H2O <=> Indole-3-acetate + Ammonia (R03096, EC 3.5.1.4). Catalysed by amidase: AOT82_1307.
  3-Hydroxyanthranilate <=> Cinnavalininate. 2 3-Hydroxyanthranilate + 4 Oxygen <=> Cinnavalininate + 2 Superoxide + 2 Hydrogen peroxide + 2 H+ (R02670, EC 1.11.1.21, 1.11.1.6). Catalysed by catalase: AOT82_2545; catalase-peroxidase: AOT82_237.
  Nicotinate D-ribonucleotide <=> Nicotinate. Nicotinate D-ribonucleotide + Diphosphate + ADP + Orthophosphate <=> Nicotinate + 5-Phospho-alpha-D-ribose 1-diphosphate + ATP + H2O + H+ (R01724, EC 6.3.4.21). Catalysed by nicotinate phosphoribosyltransferase: AOT82_155.
  Nicotinate D-ribonucleotide <=> Deamino-NAD+. Deamino-NAD+ + H2O <=> AMP + Nicotinate D-ribonucleotide (R03004, EC 3.6.1.22, 3.6.1.9). Catalysed by NAD+ diphosphatase: AOT82_744; nucleoside triphosphate diphosphatase: AOT82_1673.
  Nicotinate D-ribonucleotide <=> Nicotinate D-ribonucleoside. Nicotinate D-ribonucleotide + H2O <=> Nicotinate D-ribonucleoside + Orthophosphate (R03346, EC 3.1.3.5). Catalysed by 5'-nucleotidase: AOT82_2099; 5'/3'-nucleotidase: AOT82_2644.
  NAD+ <=> NADP+. ATP + NAD+ <=> ADP + NADP+ (R00104, EC 2.7.1.23). Catalysed by NAD+ kinase: AOT82_2773.
  NAD+ <=> NADP+. NADPH + NAD+ <=> NADP+ + NADH (R00112, EC 1.6.1.1). Catalysed by NAD(P) transhydrogenase: AOT82_98.
  NAD+ <=> Nicotinamide. NAD+ + Histone N6-acetyl-L-lysine + H2O <=> Nicotinamide + Histone-L-lysine + O-Acetyl-ADP-ribose + H+ (R10633, EC 2.3.1.286). Catalysed by NAD-dependent protein deacetylase/lipoamidase: AOT82_1278.
  NAD+ <=> Nicotinamide. NAD+ + Protein N6-acetyl-L-lysine + H2O <=> Nicotinamide + Protein lysine + O-Acetyl-ADP-ribose + H+ (R10634, EC 2.3.1.286). Catalysed by NAD-dependent protein deacetylase/lipoamidase: AOT82_1278.
  NAD+ <=> NADP+. NADPH + NAD+ + H+ <=> NADP+ + NADH + H+ (R13176, EC 7.1.1.1). Catalysed by proton-translocating NAD(P)+ transhydrogenase subunit alpha: AOT82_2527, AOT82_2528; proton-translocating NAD(P)+ transhydrogenase subunit beta: AOT82_2529.
  dGDP <=> dGMP. ATP + dGMP <=> ADP + dGDP (R02090, EC 2.7.4.8). Catalysed by guanylate kinase: AOT82_2387.
  dCDP <=> dCMP. ATP + dCMP <=> ADP + dCDP (R01665, EC 2.7.4.25). Catalysed by CMP/dCMP kinase: AOT82_2741.
  L-Alanine <=> D-Alanine (R00401, EC 5.1.1.1). Catalysed by alanine racemase: AOT82_534.
  4-Guanidinobutanamide <=> 4-Guanidinobutanoate. 4-Guanidinobutanamide + H2O <=> 4-Guanidinobutanoate + Ammonia (R03180, EC 3.5.1.4). Catalysed by amidase: AOT82_1307.
  Indole <=> L-Tryptophan. L-Serine + Indole <=> L-Tryptophan + H2O (R00674, EC 4.2.1.20). Catalysed by tryptophan synthase alpha chain: AOT82_1267; tryptophan synthase beta chain: AOT82_1268.
  Pyridoxal phosphate <=> Pyridoxamine phosphate. Pyridoxamine phosphate + H2O + Oxygen <=> Pyridoxal phosphate + Ammonia + Hydrogen peroxide (R00277, EC 1.4.3.5). Catalysed by pyridoxamine 5'-phosphate oxidase: AOT82_611.
  D-Glucono-1,5-lactone <=> D-Glucose. D-Glucose + Ubiquinone <=> D-Glucono-1,5-lactone + Ubiquinol (R06620, EC 1.1.5.2). Catalysed by quinoprotein glucose dehydrogenase: AOT82_235.
  Thymine <=> Thymidine. Thymidine + Orthophosphate <=> Thymine + 2-Deoxy-D-ribose 1-phosphate (R01570, EC 2.4.2.2). Catalysed by purine/pyrimidine-nucleoside phosphorylase: AOT82_1748, AOT82_765.
  dTTP <=> dTMP. dTTP + H2O <=> dTMP + Diphosphate (R11323, EC 3.6.1.9, 3.6.1.-). Catalysed by nucleoside triphosphate diphosphatase: AOT82_1673; nucleoside triphosphate pyrophosphatase: AOT82_2445.
  Thymidine <=> dTMP. dTMP + H2O <=> Thymidine + Orthophosphate (R01569, EC 3.1.3.5). Catalysed by 5'-nucleotidase: AOT82_2099; 5'/3'-nucleotidase: AOT82_2644.
  7,8-Diaminononanoate <=> 8-Amino-7-(carboxyamino)nonanoate. 7,8-Diaminononanoate + CO2 <=> 8-Amino-7-(carboxyamino)nonanoate (R12933, EC 6.3.3.3). Catalysed by dethiobiotin synthetase: AOT82_1382.
  3-Hydroxypimeloyl-CoA <=> 3-Oxopimeloyl-CoA. 3-Hydroxypimeloyl-CoA + NAD+ <=> 3-Oxopimeloyl-CoA + NADH + H+ (R05305, EC 1.1.1.35). Catalysed by 3-hydroxyacyl-CoA dehydrogenase / enoyl-CoA hydratase / 3-hydroxybutyryl-CoA epimerase: AOT82_721; 3-hydroxyacyl-CoA dehydrogenase / enoyl-CoA hydratase / 3-hydroxybutyryl-CoA epimerase / enoyl-CoA isomerase: AOT82_2140.
  3-Oxopimeloyl-CoA <=> Glutaryl-CoA. 3-Oxopimeloyl-CoA + CoA <=> Glutaryl-CoA + Acetyl-CoA (R05586, EC 2.3.1.16). Catalysed by acetyl-CoA acyltransferase: AOT82_2141.
  Biotin <=> Biotinyl-5'-AMP. ATP + Biotin <=> Diphosphate + Biotinyl-5'-AMP (R01074, EC 6.3.4.15). Catalysed by BirA family transcriptional regulator, biotin operon repressor / biotin---[acetyl-CoA-carboxylase] ligase: AOT82_1406.
  Biotinyl-5'-AMP <=> Holo-[carboxylase]. Biotinyl-5'-AMP + Apo-[carboxylase] <=> AMP + Holo-[carboxylase] (R05145, EC 6.3.4.15). Catalysed by BirA family transcriptional regulator, biotin operon repressor / biotin---[acetyl-CoA-carboxylase] ligase: AOT82_1406.
  (S)-Ureidoglycolate <=> Urea. (S)-Ureidoglycolate <=> Glyoxylate + Urea (R00776, EC 4.3.2.3). Catalysed by ureidoglycolate lyase: AOT82_208.
  Urea <=> HCO3-. Urea + 2 H2O <=> HCO3- + 2 Ammonia (R13420, EC 3.5.1.5). Catalysed by urease subunit alpha: AOT82_2129; urease subunit gamma: AOT82_2128.
  HCO3- <=> CO2. HCO3- + H+ <=> CO2 + H2O (R10092, EC 4.2.1.1). Catalysed by carbonic anhydrase: AOT82_1523.
  7,8-Dihydrobiopterin <=> Biopterin. 7,8-Dihydrobiopterin + NADP+ <=> Biopterin + NADPH + H+ (R12644, EC 1.5.1.33). Catalysed by pteridine reductase: AOT82_624.
  Tetrahydrobiopterin <=> Biopterin. Tetrahydrobiopterin + 2 NADP+ <=> Biopterin + 2 NADPH + 2 H+ (R01812, EC 1.5.1.33). Catalysed by pteridine reductase: AOT82_624.
  Tetrahydrobiopterin <=> 4a-Hydroxytetrahydrobiopterin. L-Phenylalanine + Tetrahydrobiopterin + Oxygen <=> L-Tyrosine + 4a-Hydroxytetrahydrobiopterin (R07211, EC 1.14.16.1). Catalysed by phenylalanine-4-hydroxylase: AOT82_326.
  4a-Hydroxytetrahydrobiopterin <=> Dihydrobiopterin. 4a-Hydroxytetrahydrobiopterin <=> Dihydrobiopterin + H2O (R04734, EC 4.2.1.96). Catalysed by 4a-hydroxytetrahydrobiopterin dehydratase: AOT82_1653, AOT82_327.
